AGORA2 Helicobacter pylori F32: Phenylalanine metabolism
Organism: Helicobacter pylori F32
10 reactions and 12 genes.
Reactions are grouped by the subsystem they have in other AGORA2 strains.

- D-Erythrose 4-phosphate + H2O + Phosphoenolpyruvate → 2-Dehydro-3-deoxy-D-arabino-heptonate 7-phosphate + phosphate in the cytoplasm. 3-deoxy-D-arabino-heptulosonate 7-phosphate synthetase (EC 4.1.2.15), encoded by unknown genes and HPF32_RS00735.
- 2-Dehydro-3-deoxy-D-arabino-heptonate 7-phosphate → 3-Dehydroquinate + phosphate in the cytoplasm. 3-dehydroquinate synthase (EC 4.2.3.4), encoded by WP_001156153.1 or HPF32_RS01490.
- 3-Dehydroquinate → 3-Dehydroshikimate + H2O in the cytoplasm. 3-dehydroquinate dehydratase, irreversible (EC 4.2.1.10), encoded by HPF32_RS04595 or aroQ [WP_000699289.1].
- 3-Dehydroshikimate + H+ + NADPH ⇌ NADP+ + Shikimate in the cytoplasm. shikimate dehydrogenase (EC 1.1.1.25), encoded by HPF32_RS06095 or WP_000769633.1.
- ATP + Shikimate → ADP + H+ + Shikimate 5-phosphate in the cytoplasm. shikimate kinase (EC 2.7.1.71), encoded by 102608.4.179_1.peg.
- Phosphoenolpyruvate + Shikimate 5-phosphate ⇌ 5-O-(1-Carboxyvinyl)-3-phosphoshikimate + phosphate in the cytoplasm. 3-phosphoshikimate 1-carboxyvinyltransferase (EC 2.5.1.19), encoded by 102608.4.372_6.peg.
- 5-O-(1-Carboxyvinyl)-3-phosphoshikimate → chorismate + phosphate in the cytoplasm. chorismate synthase (EC 4.2.3.5), encoded by 102608.4.691_9.peg.
- chorismate → Prephenate in the cytoplasm. chorismate mutase (EC 5.4.99.5), encoded by 102608.4.318_10.peg or 102608.4.683_10_21.peg.
- L-Arogenate + Oxaloacetate ⇌ L-aspartate + Prephenate in the cytoplasm. L-arogenate:2-oxoglutarate aminotransferase (EC 2.6.1.57), encoded by 102608.4.683_10_21.peg.
- 2-Oxoglutarate + L-phenylalanine ⇌ L-glutamate + keto-phenylpyruvate in the cytoplasm. Phenylalanine Transaminase (EC 2.6.1.1, 2.6.1.42, 2.6.1.5, 2.6.1.57, 2.6.1.58, 2.6.1.9), encoded by 102608.4.683_10_21.peg.

Genes: 102608.4.318_10.peg, 102608.4.683_10_21.peg, 102608.4.691_9.peg, HPF32_RS00735, WP_001156153.1, HPF32_RS01490, HPF32_RS04595, aroQ, 102608.4.372_6.peg, HPF32_RS06095, WP_000769633.1, 102608.4.179_1.peg